Vitamin B6 metabolism in Salmonella enterica subsp enterica serovar Montevideo str SARB31
Subsystem of AGORA2 Salmonella enterica subsp enterica serovar Montevideo str SARB31, a genome-scale metabolic model of Salmonella enterica subsp enterica serovar Montevideo str SARB31, version 2.01. It holds 15 reactions and 22 genes.

- D-Erythrose 4-phosphate + H2O + NAD+ <-> 4-Phospho-D-erythronate + 2 H+ + NADH in the cytosol. Erythrose 4-phosphate dehydrogenase (EC 1.2.1.72), encoded by SEEM031_RS35680 or SEEM031_RS24205.
- 4-Phospho-D-erythronate + NAD+ <-> H+ + NADH + 2-Oxo-3-hydroxy-4-phosphobutanoate in the cytosol. Erythronate 4-phosphate (4per) dehydrogenase (EC 1.1.1.290), encoded by 749952.3.2184_3.peg.
- L-glutamate + 2-Oxo-3-hydroxy-4-phosphobutanoate <-> 2-Oxoglutarate + O-Phospho-4-hydroxy-L-threonine in the cytosol. O-Phospho-4-hydroxy-L-threonine:2-oxoglutarate aminotransferase (EC 2.6.1.52), encoded by 749952.3.876.peg.
- H2O + O-Phospho-4-hydroxy-L-threonine -> 4-Hydroxy-L-threonine + phosphate in the cytosol. 4-Hydroxy-L-threonine synthase (EC 4.2.3.1), encoded by WP_000781092.1 or SEEM031_RS31035.
- NAD+ + O-Phospho-4-hydroxy-L-threonine <-> 2-Amino-3-oxo-4-phosphonooxybutyrate + H+ + NADH in the cytosol. NAD-dependent threonine 4-phosphate dehydrogenase (EC 1.1.1.262), encoded by 749952.3.2937_6.peg or 749952.3.3397_6.peg.
- 2-Amino-3-oxo-4-phosphonooxybutyrate + H+ -> 3-Amino-2-oxopropyl phosphate + CO2 in the cytosol. 4-hydroxythreonine-4-phosphate dehydrogenase (EC 1.1.1.262), encoded by SEEM031_RS39520 or WP_000448754.1 or SEEM031_RS37375.
- 3-Amino-2-oxopropyl phosphate + 1-deoxy-D-xylulose 5-phosphate -> 2 H2O + H+ + Pyridoxine 5-phosphate + phosphate in the cytosol. pyridoxine 5-phosphate synthase (EC 2.6.99.2), encoded by 749952.3.26.peg.
- O2 + Pyridoxine 5-phosphate -> Hydrogen peroxide + Pyridoxal 5-phosphate in the cytosol. Pyridoxine 5-Phosphate Oxidase (EC 1.4.3.5), encoded by 749952.3.2736.peg.
- H2O + Pyridoxal 5-phosphate -> phosphate + Pyridoxal in the cytosol. Pyridoxal 5-Phosphate Phosphatase (EC 3.1.3.74), encoded by 749952.3.715_16.peg.
- ATP + Pyridoxal -> ADP + H+ + Pyridoxal 5-phosphate in the cytosol. Pyridoxal Kinase (EC 2.7.1.35), encoded by 749952.3.2116_11.peg or 749952.3.2738_11.peg.
- NAD+ + Pyridoxine 5-phosphate -> H+ + NADH + Pyridoxal 5-phosphate in the cytosol. pyridoxine 5-phosphate oxidase (anaerboic (EC 1.4.3.5), no gene assigned.
- NAD+ + O-Phospho-4-hydroxy-L-threonine <-> 3-Amino-2-oxopropyl phosphate + CO2 + NADH in the cytosol. 4-(phosphonooxy)threonine:NAD oxidoreductase, encoded by SEEM031_RS39520 or WP_000448754.1 or SEEM031_RS37375.
- ATP + Pyridoxamine -> ADP + H+ + Pyridoxamine 5-phosphate in the cytosol. Pyridoxamine Kinase (EC 2.7.1.35), encoded by (SEEM031_RS36375 or SEEM031_RS33420 or WP_000789740.1) or (WP_000241685.1 or SEEM031_RS31040).
- H2O + O2 + Pyridoxamine 5-phosphate -> Hydrogen peroxide + Ammonium + Pyridoxal 5-phosphate in the cytosol. Pyridoxamine 5-Phosphate Oxidase (EC 1.4.3.5), encoded by SEEM031_RS36365.
- ATP + Pyridoxine -> ADP + H+ + Pyridoxine 5-phosphate in the cytosol. Pyridoxine Kinase (EC 2.7.1.35), encoded by (SEEM031_RS36375 or SEEM031_RS33420 or WP_000789740.1) or (SEEM031_RS31040 or WP_000241685.1).

Genes: WP_000781092.1, SEEM031_RS31035, SEEM031_RS39520, WP_000448754.1, SEEM031_RS37375, SEEM031_RS35680, SEEM031_RS24205, 749952.3.876.peg, 749952.3.2736.peg, 749952.3.26.peg, 749952.3.2184_3.peg, 749952.3.2937_6.peg, 749952.3.3397_6.peg, SEEM031_RS36365, SEEM031_RS36375, SEEM031_RS33420, WP_000789740.1, WP_000241685.1, SEEM031_RS31040, 749952.3.2116_11.peg, 749952.3.2738_11.peg, 749952.3.715_16.peg